One subsystem of Path2Models BMID000000141685, a genome-scale metabolic model of Vibrio furnissii (strain DSM 14383 / NCTC 11218): 3 reactions and 3 genes.
The model assigns no subsystems; reactions are grouped by the KEGG pathway of their KEGG reaction, so a group may be only a fragment of its pathway. Arrows are two-way because the pipeline did not curate directions.

1. Digalactosylceramide galactohydrolase, EC 3.2.1.22
   H2O + lactosyl-N-acylsphingosine <-> D-galactosyl-N-acylsphingosine + D-galactopyranose  (intracellular)
   Genes: vfu_A01650 or vfu_B00922

2. R06099, EC 3.2.1.23
   H2O + lactosyl-N-acylsphingosine <-> beta-D-glucosyl-(1<->1)-ceramide + D-galactopyranose  (intracellular)
   Genes: vfu_A01802

3. UDP-galactose:beta-D-glucosyl-(1<->1)-ceramide beta-1,4-galactosyltransferase, EC 2.4.1.274, 2.4.1.275
   H(+) + UDP + lactosyl-N-acylsphingosine <-> beta-D-glucosyl-(1<->1)-ceramide + UDP-alpha-D-galactose  (intracellular)
   Genes: vfu_A01802

Genes: vfu_A01650, vfu_B00922, vfu_A01802

Subsystem: Sphingolipid metabolism